GCA_900537995.1 (dienerlab/2026_strain_course): TCA cycle VI (Helicobacter)
Organism: an organism or community that the file does not name
15 reactions and 3 genes.

reaction | equation | compartment | EC | gene rule | PMID
acetyl-CoA:oxaloacetate C-acetyltransferase (thioester-hydrolysing) | H2O + Acetyl-CoA + Oxaloacetate -> H+ + CoA + Citrate | cytosol | 2.3.3.3, 2.3.3.16, 2.3.3.1 | LR027880_1_1951 | -
citrate hydroxymutase | Citrate <-> Isocitrate | cytosol | 4.2.1.3 | LR027880_1_3829 | -
Isocitrate:NADP+ oxidoreductase (decarboxylating) | NADP + Isocitrate -> CO2 + NADPH + 2-Oxoglutarate | cytosol | 1.1.1.42 | LR027880_1_1949 | -
Isocitrate:NADP+ oxidoreductase (decarboxylating) | NADP + Isocitrate <-> H+ + NADPH + Oxalosuccinate | cytosol | 1.1.1.42 | LR027880_1_1949 | -
oxalosuccinate carboxy-lyase (2-oxoglutarate-forming) | H+ + Oxalosuccinate -> CO2 + 2-Oxoglutarate | cytosol | 1.1.1.42 | LR027880_1_1949 | -
Isocitrate:NADP+ oxidoreductase | NADP + D-threo-Isocitric acid <-> H+ + NADPH + Oxalosuccinate | cytosol | 1.1.1.42 | LR027880_1_1949 | -
Isocitrate:NADP+ oxidoreductase | NADP + D-erythro-Isocitric acid <-> H+ + NADPH + Oxalosuccinate | cytosol | 1.1.1.42 | LR027880_1_1949 | -
isocitrate hydro-lyase (cis-aconitate-forming) | Isocitrate <-> H2O + cis-Aconitate | cytosol | 4.2.1.3 | LR027880_1_3829 | -
citrate hydro-lyase (cis-aconitate-forming) | Citrate <-> H2O + cis-Aconitate | cytosol | 4.2.1.3 | LR027880_1_3829 | -
isocitrate hydro-lyase (cis-aconitate-forming) | D-threo-Isocitric acid <-> H2O + cis-Aconitate | cytosol | 4.2.1.3 | LR027880_1_3829 | -
isocitrate hydro-lyase (cis-aconitate-forming) | D-erythro-Isocitric acid <-> H2O + cis-Aconitate | cytosol | 4.2.1.3 | LR027880_1_3829 | -
citrate hydroxymutase | Citrate <-> D-threo-Isocitric acid | cytosol | 4.2.1.3 | LR027880_1_3829 | -
Isocitrate:NADP+ oxidoreductase (decarboxylating) | NADP + D-threo-Isocitric acid -> CO2 + NADPH + 2-Oxoglutarate | cytosol | 1.1.1.42 | LR027880_1_1949 | -
citrate hydroxymutase | Citrate <-> D-erythro-Isocitric acid | cytosol | 4.2.1.3 | LR027880_1_3829 | -
Isocitrate:NADP+ oxidoreductase (decarboxylating) | NADP + D-erythro-Isocitric acid -> CO2 + NADPH + 2-Oxoglutarate | cytosol | 1.1.1.42 | LR027880_1_1949 | -